One subsystem of LPL_RA3 (Devlin-Moyer/macaw), a genome-scale metabolic model of Lactiplantibacillus plantarum WCFS1: 29 reactions and 51 genes.

- ATP + Oxaloacetate <=> ADP + CO2 + Phosphoenolpyruvate in the system. ATP:oxaloacetate carboxy-lyase (transphosphorylating;phosphoenolpyruvate-forming) (EC 4.1.1.49), encoded by lp_3418.
- ATP + Pyruvate <=> ADP + Phosphoenolpyruvate in the system. ATP:pyruvate 2-O-phosphotransferase (EC 2.7.1.40), encoded by lp_1897.
- 2-Phospho-D-glycerate <=> H2O + Phosphoenolpyruvate in the system. 2-phospho-D-glycerate hydro-lyase (phosphoenolpyruvate-forming) (EC 4.2.1.11), encoded by lp_0792 or lp_1920.
- NAD+ + (S)-Lactate <=> NADH + Pyruvate + H+ in the system. (S)-Lactate:NAD+ oxidoreductase (EC 1.1.1.27), encoded by lp_0537 or lp_1101 or lp_0350 or lp_2349 or lp_1245.
- Pyruvate + Thiamin diphosphate <=> CO2 + 2-(alpha-Hydroxyethyl)thiamine diphosphate in the system. pyruvate:thiamin diphosphate acetaldehydetransferase (decarboxylating) (EC 1.2.4.1, 2.2.1.6, 4.1.1.1), encoded by lp_1005 or lp_2154 or lp_2153.
- 2-(alpha-Hydroxyethyl)thiamine diphosphate + Enzyme N6-(lipoyl)lysine <=> Thiamin diphosphate + [Dihydrolipoyllysine-residue acetyltransferase] S-acetyldihydrolipoyllysine in the system. 2-(alpha-Hydroxyethyl)thiamine diphosphate:lipoamide (EC 1.2.4.1), encoded by lp_2154 or lp_2153.
- Acetyl-CoA + Enzyme N6-(dihydrolipoyl)lysine <=> CoA + [Dihydrolipoyllysine-residue acetyltransferase] S-acetyldihydrolipoyllysine in the system. acetyl-CoA:enzyme N6-(dihydrolipoyl)lysine S-acetyltransferase (EC 2.3.1.12), encoded by lp_2152.
- NAD+ + Ethanol <=> NADH + H+ + Acetaldehyde in the system. ethanol:NAD+ oxidoreductase (EC 1.1.1.1, 1.1.1.71), encoded by lp_0082 or lp_1939 or lp_0111 or lp_3051 or lp_3662 or lp_0329.
- H2O + NAD+ + Acetaldehyde <=> NADH + Acetate + H+ in the system. Acetaldehyde:NAD+ oxidoreductase (EC 1.2.1.3, 1.2.1.5), encoded by lp_0047.
- D-Glucose 1-phosphate <=> alpha-D-Glucose 6-phosphate in the system. alpha-D-Glucose 1-phosphate 1,6-phosphomutase (EC 5.4.2.2, 5.4.2.5), encoded by lp_0764.
- ATP + alpha-D-Glucose <=> ADP + alpha-D-Glucose 6-phosphate in the system. ATP:alpha-D-glucose 6-phosphotransferase (EC 2.7.1.1, 2.7.1.2), encoded by lp_1573 or lp_0441 or lp_3630.
- alpha-D-Glucose 6-phosphate <=> beta-D-Glucose 6-phosphate in the system. alpha-D-Glucose 6-phosphate ketol-isomerase (EC 5.1.3.15, 5.3.1.9), encoded by lp_2502.
- ATP + beta-D-Glucose <=> ADP + beta-D-Glucose 6-phosphate in the system. ATP:beta-D-glucose 6-phosphotransferase (EC 2.7.1.1, 2.7.1.2), encoded by lp_1573 or lp_0441 or lp_3630.
- beta-D-Glucose 6-phosphate <=> beta-D-Fructose 6-phosphate in the system. beta-D-Glucose 6-phosphate ketol-isomerase (EC 5.3.1.9), encoded by lp_2502.
- Diphosphate + beta-D-Fructose 6-phosphate <=> Orthophosphate + beta-D-Fructose 1,6-bisphosphate in the system. diphosphate:beta-D-fructose-6-phosphate 1-phosphotransferase (EC 2.7.1.90), encoded by lp_1898.
- beta-D-Fructose 1,6-bisphosphate <=> Glycerone phosphate + D-Glyceraldehyde 3-phosphate in the system. beta-D-fructose-1,6-bisphosphate D-glyceraldehyde-3-phosphate-lyase (glycerone-phosphate-forming) (EC 4.1.2.13), encoded by lp_0330.
- D-Glyceraldehyde 3-phosphate <=> Glycerone phosphate in the system. D-glyceraldehyde-3-phosphate aldose-ketose-isomerase (EC 5.3.1.1), encoded by lp_0791.
- NAD+ + Orthophosphate + D-Glyceraldehyde 3-phosphate <=> NADH + H+ + 3-Phospho-D-glyceroyl phosphate in the system. D-glyceraldehyde-3-phosphate:NAD+ oxidoreductase (phosphorylating) (EC 1.2.1.12, 1.2.1.59), encoded by lp_0789.
- ATP + 3-Phospho-D-glycerate <=> ADP + 3-Phospho-D-glyceroyl phosphate in the system. ATP:3-phospho-D-glycerate 1-phosphotransferase (EC 2.7.2.3), encoded by lp_0790.
- ATP + beta-D-Fructose 6-phosphate <=> ADP + beta-D-Fructose 1,6-bisphosphate in the system. ATP:D-fructose-6-phosphate 1-phosphotransferase (EC 2.7.1.11), encoded by lp_1898 or lp_2096.
- alpha-D-Glucose 6-phosphate <=> beta-D-Fructose 6-phosphate in the system. alpha-D-Glucose 6-phosphate ketol-isomerase (EC 5.3.1.9), encoded by lp_2502.
- 2-Phospho-D-glycerate <=> 3-Phospho-D-glycerate in the system. D-phosphoglycerate 2,3-phosphomutase (EC 5.4.2.11, 5.4.2.12), encoded by lp_3170 or lp_0597.
- alpha-D-Glucose <=> beta-D-Glucose in the system. D-glucose 1-epimerase (EC 5.1.3.3), encoded by lp_0826 or lp_3487 or lp_1731.
- D-Glucose + Protein N(pi)-phospho-L-histidine => Protein histidine + alpha-D-Glucose 6-phosphate in the system. protein-N(pi)-phosphohistidine:D-glucose 6-phosphotransferase (EC 2.7.1.199), encoded by lp_3520.
- Salicin + Protein N(pi)-phospho-L-histidine => Protein histidine + Salicin 6-phosphate in the system. protein-N(pi)-phosphohistidine:salicin 6-phosphotransferase (EC 2.7.1.-), encoded by lp_0886 or lp_3520.
- H2O + Salicin 6-phosphate => beta-D-Glucose 6-phosphate + Salicyl alcohol in the system. Salicin 6-phosphate glucohydrolase (EC 3.2.1.86), encoded by lp_0440 or lp_3629 or lp_3011 or lp_2778 or lp_2777 or lp_3512 or lp_3525 or lp_3526 or lp_1401 or lp_3132 or lp_0906.
- Protein N(pi)-phospho-L-histidine + Arbutin => Protein histidine + Arbutin 6-phosphate in the system. protein-N(pi)-phosphohistidine:arbutin 6-phosphotransferase (EC 2.7.1.-), encoded by lp_0886 or lp_3520.
- H2O + Arbutin 6-phosphate => Hydroquinone + beta-D-Glucose 6-phosphate in the system. Arbutin 6-phosphate glucohydrolase (EC 3.2.1.86), encoded by lp_0440 or lp_3629 or lp_3011 or lp_2778 or lp_2777 or lp_3512 or lp_3525 or lp_3526 or lp_1401 or lp_3132 or lp_0906.
- NAD+ + Enzyme N6-(dihydrolipoyl)lysine <=> NADH + H+ + Enzyme N6-(lipoyl)lysine in the system. enzyme N6-(dihydrolipoyl)lysine:NAD+ oxidoreductase (EC 1.8.1.4), encoded by lp_2151 or lp_0369.

Genes: lp_1005, lp_2154, lp_2153, lp_1897, lp_3418, lp_0792, lp_1920, lp_0537, lp_1101, lp_0350, lp_2349, lp_1245, lp_0047, lp_0082, lp_1939, lp_0111, lp_3051, lp_3662, lp_0329, lp_0764, lp_0791, lp_0789, lp_0330, lp_0790, lp_3170, lp_0597, lp_1573, lp_0441, lp_3630, lp_0826, lp_3487, lp_1731, lp_1898, lp_2152, lp_3520, lp_2502, lp_0886, lp_2096, lp_0440, lp_3629, lp_3011, lp_2778, lp_2777, lp_3512, lp_3525, lp_3526, lp_1401, lp_3132, lp_0906, lp_2151, lp_0369

Subsystem: Glycolysis / Gluconeogenesis